Citric acid cycle in Salmonella enterica subsp enterica serovar Agona str 56 O 08
Subsystem of AGORA2 Salmonella enterica subsp enterica serovar Agona str 56 O 08, a genome-scale metabolic model of Salmonella enterica subsp enterica serovar Agona str 56 O 08, version 2.01. It holds 23 reactions and 39 genes.

1. aconitase (half-reaction A, Citrate hydro-lyase) (ACONTa), EC 4.2.1.3
   Citrate <-> cis-Aconitate + H2O  (cytosol)
   Genes: SA56_RS24000 or (SA56_RS18350 and (WP_000099463.1 or SA56_RS18350))

2. aconitase (half-reaction B, Isocitrate hydro-lyase) (ACONTb), EC 4.2.1.3
   cis-Aconitate + H2O <-> Isocitrate  (cytosol)
   Genes: SA56_RS24000 or (SA56_RS18350 and (SA56_RS18350 or WP_000099463.1))

3. isocitrate dehydrogenase NAD irreversible (ICDHxi)
   Isocitrate + NAD+ -> 2-Oxoglutarate + CO2 + NADH  (cytosol)

4. 2-oxoglutarate dehydrogenase (r0163c), EC 1.2.4.2
   2-Oxoglutarate + H+ + Thiamine diphosphate -> 3-Carboxy-1-hydroxypropyl-ThPP + CO2  (cytosol)
   Genes: 1265629.3.267_11.peg or 1265629.3.268_12.peg or 1265629.3.3858_13.peg

5. 3-Carboxy-1-hydroxypropyl-ThPP:lipoamide (3CARLPDH), EC 1.2.4.2
   3-Carboxy-1-hydroxypropyl-ThPP + lipoamide <-> S-Succinyldihydrolipoamide + Thiamine diphosphate  (cytosol)
   Genes: 1265629.3.267_11.peg or 1265629.3.268_12.peg or 1265629.3.3858_13.peg

6. Isocitrate Dehydrogenase (NADP) (ICDHy), EC 1.1.1.42
   Isocitrate + NADP+ -> 2-Oxoglutarate + CO2 + NADPH  (cytosol)
   Genes: 1265629.3.3055_7.peg

7. Isocitrate lyase (ICL), EC 4.1.3.1
   Isocitrate -> glyoxylate + Succinate  (cytosol)
   Genes: 1265629.3.3565_41.peg

8. succinate dehydrogenase (SUCD1i)
   FAD + Succinate -> FADH2 + Fumarate  (cytosol)

9. fumarate reductase (FRD2), EC 1.3.99.1
   Fumarate + Menaquinol 8 -> Menaquinone 8 + Succinate  (cytosol)
   Genes: 1265629.3.3718_26.peg or 1265629.3.3719_24.peg or 1265629.3.3721_22.peg

10. succinate dehydrogenase (irreversible) (menaquinone8) (SUCDimq)
   Menaquinone 8 + Succinate -> Fumarate + Menaquinol 8  (cytosol)
   Genes: 1265629.3.263_29.peg or 1265629.3.264_33.peg

11. fumarate reductase (FRD3), EC 1.3.99.1
   2-Demethylmenaquinol 8 + Fumarate -> 2-Demethylmenaquinone 8 + Succinate  (cytosol)
   Genes: 1265629.3.3718_26.peg or 1265629.3.3719_24.peg or 1265629.3.3721_22.peg

12. succinate dehydrogenase (irreversible) (SUCDi), EC 1.3.5.2
   Ubiquinone-8 + Succinate -> Fumarate + Ubiquinol-8  (cytosol)
   Genes: 1265629.3.263_29.peg or 1265629.3.264_33.peg

13. fumarate reductase (FRD7), EC 1.3.99.1
   Fumarate + Ubiquinol-8 -> Ubiquinone-8 + Succinate  (cytosol)

14. succinyl-CoA synthetase (ADP-forming) (SUCOAS), EC 6.2.1.5
   ATP + CoA + Succinate <-> ADP + phosphate + Succinyl-CoA  (cytosol)
   Genes: 1265629.3.269_21.peg or 1265629.3.270_20.peg

15. succinyl-CoA:enzyme N6-(dihydrolipoyl)lysine S-succinyltransferase, irreversible (r0556ci)
   dihydrolipoamide + Succinyl-CoA -> S-Succinyldihydrolipoamide + CoA  (cytosol)
   Genes: 1265629.3.267_11.peg or 1265629.3.268_12.peg or 1265629.3.3858_13.peg

16. Fumarase (FUM), EC 4.2.1.2
   Fumarate + H2O <-> L-malate  (cytosol)
   Genes: 1265629.3.1146_36.peg or 1265629.3.1147_34.peg or 1265629.3.2075_35.peg or 1265629.3.3704_36.peg

17. Malate Dehydrogenase (MDH), EC 1.1.1.299, 1.1.1.37
   L-malate + NAD+ <-> H+ + NADH + Oxaloacetate  (cytosol)
   Genes: 1265629.3.2149_38.peg

18. ITP oxaloacetate carboxy lyase adding ITP phosphoenolpyruvate forming, irreversible (OAACLi)
   ITP(3-) + Oxaloacetate -> CO2 + IDP(3-) + Phosphoenolpyruvate  (cytosol)
   Genes: SA56_RS24425 or WP_006494236.1

19. Oxaloacetate synthase, reversible (OAASr), EC 2.3.3.1, 2.3.3.3, 4.1.3.7
   Citrate + CoA + H+ <-> Acetyl-CoA + H2O + Oxaloacetate  (cytosol)
   Genes: 1265629.3.262.peg

20. phosphoenolpyruvate carboxykinase (PPCK), EC 4.1.1.49
   ATP + Oxaloacetate -> ADP + CO2 + Phosphoenolpyruvate  (cytosol)
   Genes: SA56_RS13395

21. malic enzyme (NAD) (ME1), EC 1.1.1.38
   L-malate + NAD+ -> CO2 + NADH + Pyruvate  (cytosol)
   Genes: WP_000450515.1 or SA56_RS19090

22. Citrate Lyase (CITL), EC 4.1.3.6
   Citrate -> Acetate + Oxaloacetate  (cytosol)
   Genes: (SA56_RS11545 or SA56_RS09420) or (SA56_RS11550 or SA56_RS09415) or (SA56_RS11540 or SA56_RS09425)

23. succinate dehyrdogenase (SUCD4), EC 1.3.99.1
   FADH2 + Ubiquinone-8 <-> FAD + Ubiquinol-8  (cytosol)
   Genes: ((SA56_RS23340 or SA56_RS07910) and (SA56_RS23345 or SA56_RS07905 or WP_000775561.1)) or SA56_RS07895 or SA56_RS07900